One subsystem of AGORA 1.03 Clostridium symbiosum WAL-14673, a genome-scale metabolic model of Clostridium symbiosum WAL-14673: 8 reactions and 5 genes.

- Maltose + maltotriose → D-glucose + Maltotetraose in the cytosol. Amylomaltase (maltotriose) (EC 2.4.1.25), encoded by 742741.3.peg.142.
- Maltose + Maltotetraose → D-glucose + maltopentaose in the cytosol. Amylomaltase (maltotetraose) (EC 2.4.1.25), encoded by 742741.3.peg.142.
- Maltose + maltopentaose → D-glucose + Maltohexaose in the cytosol. Amylomaltase (maltopentaose) (EC 2.4.1.25), encoded by 742741.3.peg.142.
- Maltose + Maltohexaose → D-glucose + maltoheptaose in the cytosol. Amylomaltase (maltohexaose) (EC 2.4.1.25), encoded by 742741.3.peg.142.
- H2O + Sucrose 6-phosphate → D-Fructose + D-Glucose 6-phosphate in the cytosol. beta-fructofuranosidase (EC 3.2.1.26), encoded by 742741.3.peg.94.
- CTP + D-Glucose 1-phosphate + H+ ⇌ CDPglucose + Diphosphate in the cytosol. Glucose-1-phosphate cytidylyltransferase (EC 2.7.7.33), encoded by 742741.3.peg.469.
- Glycogen + H+ + phosphate ⇌ D-Glucose 1-phosphate + glycogen(n-1) in the cytosol. Glycogen phosphorylase, encoded by 742741.3.peg.4106.
- ADP alpha-D-glucoside(2-) + glycogen(n-1) ⇌ ADP + Glycogen in the cytosol. Glycogen synthase ADPGlc, encoded by 742741.3.peg.3932.

Subsystem: Starch and sucrose metabolism